iCN718 strain model 400667.7: Lysine biosynthesis
Organism: Acinetobacter baumannii strain 400667.7
11 reactions and 14 genes.

1. Succinyldiaminopimelate transaminase (SDPTA), EC 2.6.1.17
   2-Oxoglutarate + N-Succinyl-LL-2,6-diaminoheptanedioate ⇌ L-Glutamate + N-Succinyl-2-L-amino-6-oxoheptanedioate  (cytosol)
   Genes: ABAYE2181

2. Succinyl-diaminopimelate desuccinylase (SDPDS), EC 3.5.1.18
   H2O + N-Succinyl-LL-2,6-diaminoheptanedioate → LL-2,6-Diaminoheptanedioate + Succinate  (cytosol)
   Genes: ABAYE0676

3. Diaminopimelate epimerase (DAPE), EC 5.1.1.7
   LL-2,6-Diaminoheptanedioate ⇌ Meso-2,6-Diaminoheptanedioate  (cytosol)
   Genes: ABAYE0861

4. Diaminopimelate decarboxylase (DAPDC), EC 4.1.1.20
   Meso-2,6-Diaminoheptanedioate + H+ → CO2 + L-Lysine  (cytosol)
   Genes: ABAYE0860

5. Lysyl-tRNA synthetase (LYSTRS), EC 6.1.1.6
   ATP C10H12N5O13P3 + L-Lysine + TRNA(Lys) → AMP C10H12N5O7P + L-Lysine-tRNA (Lys) + Diphosphate  (cytosol)
   Genes: ABAYE0854 or ABAYE2794

6. Dihydrodipicolinate synthase (DHDPS)
   L-Aspartate 4-semialdehyde + Pyruvate → 2,3-Dihydrodipicolinate + 2 H2O + H+  (cytosol)
   Genes: ABAYE0058 or ABAYE2388 or ABAYE2878 or ABAYE3671

7. Dihydrodipicolinate reductase (NADH) reversible (DHDPRx_r), EC 1.3.1.26
   2,3-Dihydrodipicolinate + H+ + Nicotinamide adenine dinucleotide - reduced → Nicotinamide adenine dinucleotide + 2,3,4,5-Tetrahydrodipicolinate  (cytosol)
   Genes: ABAYE0036

8. Tetrahydrodipicolinate succinylase (THDPS), EC 2.3.1.117
   H2O + Succinyl-CoA + 2,3,4,5-Tetrahydrodipicolinate → Coenzyme A + N-Succinyl-2-L-amino-6-oxoheptanedioate  (cytosol)
   Genes: ABAYE0923

9. Dihydrodipicolinate reductase (NADPH) (DHDPRy), EC 1.3.1.26
   2,3-Dihydrodipicolinate + H+ + Nicotinamide adenine dinucleotide phosphate - reduced → Nicotinamide adenine dinucleotide phosphate + 2,3,4,5-Tetrahydrodipicolinate  (cytosol)
   Genes: ABAYE0036

10. Homoserine dehydrogenase  NADH   irreversible (HSDxi), EC 1.1.1.3
   L-Aspartate 4-semialdehyde + H+ + Nicotinamide adenine dinucleotide - reduced ⇌ L-Homoserine + Nicotinamide adenine dinucleotide  (cytosol)
   Genes: ABAYE1937 or ABAYE3530

11. Homoserine dehydrogenase (NADPH) (HSDy), EC 1.1.1.3
   L-Homoserine + Nicotinamide adenine dinucleotide phosphate ⇌ L-Aspartate 4-semialdehyde + H+ + Nicotinamide adenine dinucleotide phosphate - reduced  (cytosol)
   Genes: ABAYE1937 or ABAYE3530

Genes: ABAYE0058, ABAYE2388, ABAYE2878, ABAYE3671, ABAYE0036, ABAYE0923, ABAYE2181, ABAYE0676, ABAYE0861, ABAYE0860, ABAYE0854, ABAYE2794, ABAYE1937, ABAYE3530